One subsystem of Pseudomonas_SEED_model (Waschina/gapseqEval), a genome-scale metabolic model of an organism or community that the file does not name: 105 reactions and 135 genes.
The model file names no subsystems; reactions are grouped by the subsystem or pathway that their identifiers have in BiGG, VMH, KEGG or MetaCyc, so a group may be only a fragment of its pathway.

reaction | equation | compartment | EC | gene rule | PMID
Transport of dicarboxylates extracellular | H+ [extracellular_0] + Fumarate [extracellular_0] <=> H+ [cytosol_0] + Fumarate [cytosol_0] | several | 2.A.56.-.- | (6666666.524384.peg.935 or 6666666.524384.peg.5444) or 6666666.524384.peg.129 | -
Urea transport via facilitate diffusion | Urea [extracellular_0] <=> Urea [cytosol_0] | several | - | 6666666.524384.peg.1574 or 6666666.524384.peg.3563 | -
hydrogenase (ubiquinone-8: 2 protons) | 2 H+ [cytosol_0] + H2 [cytosol_0] + Ubiquinone-8 [cytosol_0] => 2 H+ [extracellular_0] + Ubiquinol-8 [cytosol_0] | several | 1.18.99.1 | unknown genes and 6666666.524384.peg.4157 and unknown gene | -
Transport of succinate extracellular | Succinate [extracellular_0] + H+ [extracellular_0] <=> Succinate [cytosol_0] + H+ [cytosol_0] | several | 2.A.56.-.- | (6666666.524384.peg.935 or 6666666.524384.peg.5444) or 6666666.524384.peg.129 | -
L-methionine R-oxide transport via ABC system | H2O [cytosol_0] + ATP [cytosol_0] + L-methionine R-oxide [extracellular_0] => ADP [cytosol_0] + Phosphate [cytosol_0] + H+ [cytosol_0] + L-methionine R-oxide [cytosol_0] | several | - | (6666666.524384.peg.2491 or 6666666.524384.peg.5794) and (6666666.524384.peg.2489 or 6666666.524384.peg.4159 or 6666666.524384.peg.5795) and unknown gene | -
Lead (Pb+2) ABC transporter | H2O [cytosol_0] + ATP [cytosol_0] + Pb [cytosol_0] => ADP [cytosol_0] + Phosphate [cytosol_0] + H+ [cytosol_0] + Pb [extracellular_0] | several | - | 6666666.524384.peg.4146 or 6666666.524384.peg.3903 | -
glycine transport in/out via proton symport | Glycine [extracellular_0] + H+ [extracellular_0] <=> Glycine [cytosol_0] + H+ [cytosol_0] | several | 2.A.3.1.- | 6666666.524384.peg.234 | -
phosphate ABC transporter permease protein | PPi [cytosol_0] + H+ [cytosol_0] => PPi [extracellular_0] + H+ [extracellular_0] | several | - | 6666666.524384.peg.5485 or (6666666.524384.peg.477 or 6666666.524384.peg.4529) | -
salicin transport via PEP:Pyr PTS | Phosphoenolpyruvate [cytosol_0] + Salicin [extracellular_0] <=> Pyruvate [cytosol_0] + Salicin-6P [cytosol_0] | several | - | unknown gene and (6666666.524384.peg.3772 or 6666666.524384.peg.3975) and unknown genes | -
D-glucosamine transport via PEP:Pyr PTS | Phosphoenolpyruvate [cytosol_0] + GLUM [extracellular_0] <=> Pyruvate [cytosol_0] + D-Glucosamine phosphate [cytosol_0] | several | - | unknown gene and (6666666.524384.peg.3975 or 6666666.524384.peg.3772) | -
D-fructose transport via PEP:Pyr PTS | Phosphoenolpyruvate [cytosol_0] + D-Fructose [extracellular_0] <=> Pyruvate [cytosol_0] + D-fructose-1-phosphate [cytosol_0] | several | - | 6666666.524384.peg.3772 and (6666666.524384.peg.3772 or 6666666.524384.peg.3975) and unknown gene and 6666666.524384.peg.3770 and 6666666.524384.peg.3770 | -
mannitol transport via PEP:Pyr PTS | Phosphoenolpyruvate [cytosol_0] + D-Mannitol [extracellular_0] <=> Pyruvate [cytosol_0] + D-mannitol-1-phosphate [cytosol_0] | several | - | unknown genes and (6666666.524384.peg.3975 or 6666666.524384.peg.3772) and unknown genes | -
maltose transport via PEP:Pyr PTS | Phosphoenolpyruvate [cytosol_0] + Maltose [extracellular_0] <=> Pyruvate [cytosol_0] + maltose-6-phosphate [cytosol_0] | several | - | unknown genes and (6666666.524384.peg.3975 or 6666666.524384.peg.3772) | -
sucrose transport via PEP:Pyr PTS | Phosphoenolpyruvate [cytosol_0] + Sucrose [extracellular_0] <=> Pyruvate [cytosol_0] + 6-Phosphosucrose [cytosol_0] | several | - | unknown genes and (6666666.524384.peg.3975 or 6666666.524384.peg.3772) | -
Galactitol transport via PEP:Pyr PTS | Phosphoenolpyruvate [cytosol_0] + Dulcose [extracellular_0] <=> Pyruvate [cytosol_0] + Galactitol 1-phosphate [cytosol_0] | several | - | (6666666.524384.peg.3975 or 6666666.524384.peg.3772) and unknown genes | -
N-Acetyl-D-glucosamine transport via PEP:Pyr PTS | Phosphoenolpyruvate [cytosol_0] + N-Acetyl-D-glucosamine [extracellular_0] <=> Pyruvate [cytosol_0] + N-Acetyl-D-glucosamine 6-phosphate [cytosol_0] | several | - | (6666666.524384.peg.3975 or 6666666.524384.peg.3772) and 6666666.524384.peg.3976 and 6666666.524384.peg.3976 and unknown gene | -
arbutin transport via PEP:Pyr PTS | Phosphoenolpyruvate [cytosol_0] + Ursin [extracellular_0] <=> Pyruvate [cytosol_0] + Arbutin-6P [cytosol_0] | several | - | (6666666.524384.peg.3975 or 6666666.524384.peg.3772) and unknown genes | -
D-sorbitol transport via PEP:Pyr PTS | Phosphoenolpyruvate [cytosol_0] + Sorbitol [extracellular_0] <=> Pyruvate [cytosol_0] + Sorbitol 6-phosphate [cytosol_0] | several | - | unknown gene and (6666666.524384.peg.3975 or 6666666.524384.peg.3772) and unknown genes | -
D-mannose transport via PEP:Pyr PTS | Phosphoenolpyruvate [cytosol_0] + D-Mannose [extracellular_0] <=> Pyruvate [cytosol_0] + D-mannose-6-phosphate [cytosol_0] | several | - | unknown gene and (6666666.524384.peg.3772 or 6666666.524384.peg.3975) and unknown genes | -
D glucose transport via PEP Pyr PTS | D-Glucose [extracellular_0] + Phosphoenolpyruvate [cytosol_0] <=> Pyruvate [cytosol_0] + D-glucose-6-phosphate [cytosol_0] | several | - | unknown genes and (6666666.524384.peg.3975 or 6666666.524384.peg.3772) and unknown gene | -
trehalose transport via PEP:Pyr PTS | Phosphoenolpyruvate [cytosol_0] + TRHL [extracellular_0] <=> Pyruvate [cytosol_0] + Trehalose 6-phosphate [cytosol_0] | several | - | (6666666.524384.peg.3772 or 6666666.524384.peg.3975) and unknown genes | -
Cadmium translocating P type ATPase | H2O [cytosol_0] + ATP [cytosol_0] + Cd2+ [cytosol_0] => ADP [cytosol_0] + Phosphate [cytosol_0] + H+ [cytosol_0] + Cd2+ [extracellular_0] | several | 3.6.3.3, 3.6.3.46, 3.A.3.-.- | 6666666.524384.peg.4146 or 6666666.524384.peg.3903 | -
Cob(1)alamin transport via ABC system | H2O [cytosol_0] + ATP [cytosol_0] + Cbl [extracellular_0] => ADP [cytosol_0] + Phosphate [cytosol_0] + H+ [cytosol_0] + Cbl [cytosol_0] | several | 3.6.3.33 | unknown gene and (6666666.524384.peg.460 or 6666666.524384.peg.1341) and unknown genes | -
H2Ot5 | H2O [cytosol_0] => H2O [extracellular_0] | several | - | unknown gene | -
Na plus glutamate symport | L-Glutamate [extracellular_0] + Na+ [extracellular_0] <=> L-Glutamate [cytosol_0] + Na+ [cytosol_0] | several | - | 6666666.524384.peg.3363 | -
Glucose dehydrogenase (ubiquinone-8 as acceptor) | H2O [cytosol_0] + D-Glucose [cytosol_0] + Ubiquinone-8 [extracellular_0] => H+ [cytosol_0] + GLCN [cytosol_0] + Ubiquinol-8 [extracellular_0] | several | - | 6666666.524384.peg.1171 or 6666666.524384.peg.2427 | -
glycerol-3-phosphate transport in via proton symport | H+ [extracellular_0] + Glycerol-3-phosphate [extracellular_0] <=> H+ [cytosol_0] + Glycerol-3-phosphate [cytosol_0] | several | - | 6666666.524384.peg.5514 or 6666666.524384.peg.1652 | -
NAD(P) transhydrogenase | NADH [cytosol_0] + NADP [cytosol_0] + 2 H+ [extracellular_0] <=> NAD [cytosol_0] + NADPH [cytosol_0] + 2 H+ [cytosol_0] | several | 1.6.1.1 | (6666666.524384.peg.208 and unknown gene) or 6666666.524384.peg.3175 | -
transport of (r)-3-hydroxybutanoate [extraorganism-cytosol](passive) | (R)-3-Hydroxybutanoate [extracellular_0] <=> (R)-3-Hydroxybutanoate [cytosol_0] | several | - | 6666666.524384.peg.2119 | -
Ammonia transport via diffusion | NH3 [extracellular_0] <=> NH3 [cytosol_0] | several | - | 6666666.524384.peg.5570 or 6666666.524384.peg.3224 | -
arginine/ornithine antiporter | L-Arginine [extracellular_0] + Ornithine [cytosol_0] <=> L-Arginine [cytosol_0] + Ornithine [extracellular_0] | several | - | 6666666.524384.peg.5447 | -
ARGt2 | L-Arginine [extracellular_0] + H+ [extracellular_0] <=> L-Arginine [cytosol_0] + H+ [cytosol_0] | several | - | 6666666.524384.peg.5251 | -
hexanesulfonate transport via ABC system | H2O [cytosol_0] + ATP [cytosol_0] + hexanesulfonate [extracellular_0] => ADP [cytosol_0] + Phosphate [cytosol_0] + H+ [cytosol_0] + hexanesulfonate [cytosol_0] | several | - | (6666666.524384.peg.195 or 6666666.524384.peg.2750 or 6666666.524384.peg.2746 or 6666666.524384.peg.2747) and (6666666.524384.peg.3652 or 6666666.524384.peg.194) and unknown gene | -
transport of malonate [extraorganism-cytosol](secondary symport) | Malonate [extracellular_0] + Na+ [extracellular_0] <=> Malonate [cytosol_0] + Na+ [cytosol_0] | several | - | 6666666.524384.peg.229 and 6666666.524384.peg.228 | -
NMN permease | Nicotinamide ribonucleotide [extracellular_0] <=> Nicotinamide ribonucleotide [cytosol_0] | several | - | 6666666.524384.peg.2071 | -
Proline specific permease | H+ [extracellular_0] + GABA [extracellular_0] <=> H+ [cytosol_0] + GABA [cytosol_0] | several | - | 6666666.524384.peg.139 | -
nonpolar amino acid transporting ATPase | H2O [cytosol_0] + ATP [cytosol_0] + L-Methionine [extracellular_0] => ADP [cytosol_0] + Phosphate [cytosol_0] + L-Methionine [cytosol_0] + H+ [cytosol_0] | several | 3.6.3.22 | (6666666.524384.peg.2491 or 6666666.524384.peg.5794) and unknown gene and (6666666.524384.peg.2489 or 6666666.524384.peg.4159 or 6666666.524384.peg.5795) | -
cytochrome oxidase bo3 (ubiquinol-8: 2.5 protons) | 0.5 O2 [cytosol_0] + 2.5 H+ [cytosol_0] + Ubiquinol-8 [cytosol_0] => H2O [cytosol_0] + 2.5 H+ [extracellular_0] + Ubiquinone-8 [cytosol_0] | several | - | 6666666.524384.peg.1389 or 6666666.524384.peg.1391 or 6666666.524384.peg.1392 or 6666666.524384.peg.1390 or (6666666.524384.peg.4157 and 6666666.524384.peg.4156) or unknown genes and 6666666.524384.peg.1667 and unknown genes and 6666666.524384.peg.4673 and unknown genes | -
zinc transport via ABC system | H2O [cytosol_0] + ATP [cytosol_0] + Zn2+ [extracellular_0] => ADP [cytosol_0] + Phosphate [cytosol_0] + Zn2+ [cytosol_0] + H+ [cytosol_0] | several | 3.A.1.15.-, 7.2.2.s | 6666666.524384.peg.5790 and unknown genes | -
Hexadecanoate transport via proton symport | H+ [extracellular_0] + Palmitate [extracellular_0] <=> H+ [cytosol_0] + Palmitate [cytosol_0] | several | - | 6666666.524384.peg.1358 or 6666666.524384.peg.4836 or 6666666.524384.peg.1857 | -
ATP phosphohydrolase polar amino acid importing | H2O [cytosol_0] + ATP [cytosol_0] + L-Histidine [extracellular_0] => ADP [cytosol_0] + Phosphate [cytosol_0] + H+ [cytosol_0] + L-Histidine [cytosol_0] | several | 3.6.3.21 | 6666666.524384.peg.3102 or 6666666.524384.peg.3104 or 6666666.524384.peg.3103 | -
ethanesulfonate transport via ABC system | H2O [cytosol_0] + ATP [cytosol_0] + ethanesulfonate [extracellular_0] => ADP [cytosol_0] + Phosphate [cytosol_0] + H+ [cytosol_0] + ethanesulfonate [cytosol_0] | several | - | unknown gene and (6666666.524384.peg.2747 or 6666666.524384.peg.2746 or 6666666.524384.peg.195 or 6666666.524384.peg.2750) and (6666666.524384.peg.194 or 6666666.524384.peg.3652) | -
ATP phosphohydrolase taurine importing | H2O [cytosol_0] + ATP [cytosol_0] + Taurine [extracellular_0] => ADP [cytosol_0] + Phosphate [cytosol_0] + H+ [cytosol_0] + Taurine [cytosol_0] | several | 3.6.3.36, 3.A.1.17.- | (6666666.524384.peg.2746 or 6666666.524384.peg.2747 or 6666666.524384.peg.2750 or 6666666.524384.peg.195) and (6666666.524384.peg.3652 or 6666666.524384.peg.194) and unknown gene | -
D serine transport via proton symport | H+ [extracellular_0] + D-Serine [extracellular_0] <=> H+ [cytosol_0] + D-Serine [cytosol_0] | several | 2.A.3.1.- | 6666666.524384.peg.234 | -
spermidine transport via ABC system | H2O [cytosol_0] + ATP [cytosol_0] + Spermidine [extracellular_0] => ADP [cytosol_0] + Phosphate [cytosol_0] + H+ [cytosol_0] + Spermidine [cytosol_0] | several | 3.6.3.31 | 6666666.524384.peg.319 and unknown genes and 6666666.524384.peg.321 and 6666666.524384.peg.320 and unknown genes | -
SERt2 | L-Serine [extracellular_0] + H+ [extracellular_0] <=> L-Serine [cytosol_0] + H+ [cytosol_0] | several | 2.A.42.-.- | 6666666.524384.peg.234 | -
D methionine transport via ABC system | H2O [cytosol_0] + ATP [cytosol_0] + D-Methionine [extracellular_0] => ADP [cytosol_0] + Phosphate [cytosol_0] + H+ [cytosol_0] + D-Methionine [cytosol_0] | several | 7.4.2.j | unknown gene and (6666666.524384.peg.5795 or 6666666.524384.peg.4159 or 6666666.524384.peg.2489) and (6666666.524384.peg.2491 or 6666666.524384.peg.5794) | -
formate dehydrogenase (quinone-8: 2 protons) | Formate [cytosol_0] + 3 H+ [cytosol_0] + Ubiquinone-8 [cytosol_0] => CO2 [cytosol_0] + 2 H+ [extracellular_0] + Ubiquinol-8 [cytosol_0] | several | 1.2.2.1 | unknown gene and 6666666.524384.peg.5071 and unknown gene and 6666666.524384.peg.5072 and (6666666.524384.peg.5073 or 6666666.524384.peg.5074) and unknown genes | -
L-alanine transport in via proton symport | L-Alanine [extracellular_0] + H+ [extracellular_0] <=> L-Alanine [cytosol_0] + H+ [cytosol_0] | several | - | 6666666.524384.peg.2388 | -
putrescine transport via ABC system | H2O [cytosol_0] + ATP [cytosol_0] + Putrescine [extracellular_0] => ADP [cytosol_0] + Phosphate [cytosol_0] + H+ [cytosol_0] + Putrescine [cytosol_0] | several | 3.6.3.31 | unknown gene and 6666666.524384.peg.319 and unknown gene and 6666666.524384.peg.321 and unknown gene and 6666666.524384.peg.320 and unknown gene | -
Xanthine ion-coupled transport | H+ [extracellular_0] + XAN [extracellular_0] <=> H+ [cytosol_0] + XAN [cytosol_0] | several | 2.A.40.-.- | 6666666.524384.peg.175 | -
NADH dehydrogenase (ubiquinone-8 & 3.5 protons) | NADH [cytosol_0] + 4.5 H+ [cytosol_0] + Ubiquinone-8 [cytosol_0] <=> NAD [cytosol_0] + 3.5 H+ [extracellular_0] + Ubiquinol-8 [cytosol_0] | several | 1.6.5.3 | (6666666.524384.peg.2793 or 6666666.524384.peg.2792) and 6666666.524384.peg.2801 and 6666666.524384.peg.2800 and 6666666.524384.peg.2789 and 6666666.524384.peg.2790 and 6666666.524384.peg.2794 and 6666666.524384.peg.2799 and 6666666.524384.peg.2791 and (6666666.524384.peg.1990 or 6666666.524384.peg.2788) and 6666666.524384.peg.2790 and 6666666.524384.peg.2796 and 6666666.524384.peg.2797 and 6666666.524384.peg.2798 and 6666666.524384.peg.2795 | -
allantoin transport in via proton symport | H+ [extracellular_0] + Allantoin [extracellular_0] <=> H+ [cytosol_0] + Allantoin [cytosol_0] | several | - | 6666666.524384.peg.2193 or 6666666.524384.peg.470 | -
D alanine transport via proton symport | H+ [extracellular_0] + D-Alanine [extracellular_0] <=> H+ [cytosol_0] + D-Alanine [cytosol_0] | several | 2.A.3.1.- | 6666666.524384.peg.234 or 6666666.524384.peg.2388 or (6666666.524384.peg.234 and unknown gene) | -
cytosine transport in via proton symport | H+ [extracellular_0] + Cytosine [extracellular_0] <=> H+ [cytosol_0] + Cytosine [cytosol_0] | several | - | (unknown gene and 6666666.524384.peg.464) or (6666666.524384.peg.2193 or 6666666.524384.peg.470) | -
K plus importing ATPase | H2O [cytosol_0] + ATP [cytosol_0] + K+ [extracellular_0] => ADP [cytosol_0] + Phosphate [cytosol_0] + H+ [cytosol_0] + K+ [cytosol_0] | several | 3.6.3.10, 3.6.3.12, 7.2.2.d | 6666666.524384.peg.1720 or 6666666.524384.peg.1719 or 6666666.524384.peg.1721 | -
Thiamine transporter | H+ [extracellular_0] + Thiamin [extracellular_0] <=> H+ [cytosol_0] + Thiamin [cytosol_0] | several | - | 6666666.524384.peg.2193 or 6666666.524384.peg.470 | -
L-lactate reversible transport via proton symport | H+ [extracellular_0] + L-Lactate [extracellular_0] <=> H+ [cytosol_0] + L-Lactate [cytosol_0] | several | - | 6666666.524384.peg.5029 | -
Isethionate transport via ABC system | H2O [cytosol_0] + ATP [cytosol_0] + Isethionate [extracellular_0] => ADP [cytosol_0] + Phosphate [cytosol_0] + H+ [cytosol_0] + Isethionate [cytosol_0] | several | - | unknown gene and (6666666.524384.peg.2747 or 6666666.524384.peg.2746 or 6666666.524384.peg.2750 or 6666666.524384.peg.195) and (6666666.524384.peg.194 or 6666666.524384.peg.3652) | -
butanesulfonate transport via ABC system | H2O [cytosol_0] + ATP [cytosol_0] + butanesulfonate [extracellular_0] => ADP [cytosol_0] + Phosphate [cytosol_0] + H+ [cytosol_0] + butanesulfonate [cytosol_0] | several | - | (6666666.524384.peg.2747 or 6666666.524384.peg.2746 or 6666666.524384.peg.2750 or 6666666.524384.peg.195) and (6666666.524384.peg.3652 or 6666666.524384.peg.194) and unknown gene | -
Inorganic phosphate transporter | Phosphate [cytosol_0] + H+ [cytosol_0] => Phosphate [extracellular_0] + H+ [extracellular_0] | several | 2.A.20.-.- | 6666666.524384.peg.5485 or (6666666.524384.peg.477 or 6666666.524384.peg.4529) | -
L-tryptophan transport in via proton symport | L-Tryptophan [extracellular_0] + H+ [extracellular_0] <=> L-Tryptophan [cytosol_0] + H+ [cytosol_0] | several | 2.A.3.1.- | 6666666.524384.peg.5720 or (6666666.524384.peg.3184 or 6666666.524384.peg.916) | -
sulfate transporting ATPase | H2O [cytosol_0] + ATP [cytosol_0] + Sulfate [extracellular_0] => ADP [cytosol_0] + Phosphate [cytosol_0] + Sulfate [cytosol_0] + H+ [cytosol_0] | several | 3.6.3.25 | 6666666.524384.peg.297 and 6666666.524384.peg.299 and 6666666.524384.peg.300 and 6666666.524384.peg.298 | -
sulfate transport in via proton symport | Sulfate [extracellular_0] + H+ [extracellular_0] <=> Sulfate [cytosol_0] + H+ [cytosol_0] | several | 2.A.53.-.- | 6666666.524384.peg.29 or 6666666.524384.peg.2711 | -
ATP phosphohydrolase ferric ion transporting | H2O [cytosol_0] + ATP [cytosol_0] + fe3 [extracellular_0] => ADP [cytosol_0] + Phosphate [cytosol_0] + H+ [cytosol_0] + fe3 [cytosol_0] | several | 3.6.3.30, 7.2.2.e | unknown gene | -
Proton sodium antiport | H+ [cytosol_0] + Na+ [extracellular_0] <=> H+ [extracellular_0] + Na+ [cytosol_0] | several | - | 6666666.524384.peg.3953 or 6666666.524384.peg.3873 or (unknown gene and 6666666.524384.peg.3873) | -
Nitrate reductase (Menaquinol-8) | 2 H+ [cytosol_0] + Nitrate [cytosol_0] + Menaquinol 8 [cytosol_0] <=> H2O [cytosol_0] + 2 H+ [extracellular_0] + Nitrite [cytosol_0] + Menaquinone 8 [cytosol_0] | several | - | 6666666.524384.peg.1875 or (6666666.524384.peg.4098 and 6666666.524384.peg.4095 and 6666666.524384.peg.4097 and 6666666.524384.peg.4096) | -
Tetradecanoate transport via proton symport | H+ [extracellular_0] + Myristic acid [extracellular_0] <=> H+ [cytosol_0] + Myristic acid [cytosol_0] | several | - | 6666666.524384.peg.4836 or 6666666.524384.peg.1358 or 6666666.524384.peg.1857 | -
manganese transport in via proton symport | Mn2+ [extracellular_0] + H+ [extracellular_0] => Mn2+ [cytosol_0] + H+ [cytosol_0] | several | 2.A.55.-.- | 6666666.524384.peg.858 or 6666666.524384.peg.4574 | -
cobalt transport in/out via permease (no H+) | Co2+ [cytosol_0] <=> Co2+ [extracellular_0] | several | - | 6666666.524384.peg.1979 or 6666666.524384.peg.5549 or 6666666.524384.peg.1867 | -
Nitrate reductase (Ubiquinol-8) | 2 H+ [cytosol_0] + Nitrate [cytosol_0] + Ubiquinol-8 [cytosol_0] => H2O [cytosol_0] + 2 H+ [extracellular_0] + Nitrite [cytosol_0] + Ubiquinone-8 [cytosol_0] | several | 1.7.99.4 | (6666666.524384.peg.4097 and 6666666.524384.peg.4095 and 6666666.524384.peg.4098 and 6666666.524384.peg.4096) or (unknown gene and 6666666.524384.peg.1239 and unknown gene and 6666666.524384.peg.1238) | -
L-methionine S-oxide transport via ABC system | H2O [cytosol_0] + ATP [cytosol_0] + L-Methionine S-oxide [extracellular_0] => ADP [cytosol_0] + Phosphate [cytosol_0] + H+ [cytosol_0] + L-Methionine S-oxide [cytosol_0] | several | - | (6666666.524384.peg.5795 or 6666666.524384.peg.4159 or 6666666.524384.peg.2489) and unknown gene and (6666666.524384.peg.2491 or 6666666.524384.peg.5794) | -
Mercury (Hg+2) ABC transporter | H2O [cytosol_0] + ATP [cytosol_0] + Hg2+ [cytosol_0] => ADP [cytosol_0] + Phosphate [cytosol_0] + H+ [cytosol_0] + Hg2+ [extracellular_0] | several | - | 6666666.524384.peg.3903 or 6666666.524384.peg.4146 | -
ethanolamine transport in/out via proton symport | H+ [extracellular_0] + Aminoethanol [extracellular_0] <=> H+ [cytosol_0] + Aminoethanol [cytosol_0] | several | 2.A.3.5.- | 6666666.524384.peg.4254 | -
cysteate transport via ABC system | H2O [cytosol_0] + ATP [cytosol_0] + L-Cysteate [extracellular_0] => ADP [cytosol_0] + Phosphate [cytosol_0] + H+ [cytosol_0] + L-Cysteate [cytosol_0] | several | - | (6666666.524384.peg.3652 or 6666666.524384.peg.194) and (6666666.524384.peg.2750 or 6666666.524384.peg.195 or 6666666.524384.peg.2747 or 6666666.524384.peg.2746) and unknown gene | -
phosphate transport inout via three Na plus symporter | Phosphate [extracellular_0] + 3 Na+ [extracellular_0] <=> Phosphate [cytosol_0] + 3 Na+ [cytosol_0] | several | 2.A.58.-.- | 6666666.524384.peg.5085 or 6666666.524384.peg.5763 | -
MOPS transport via ABC system | H2O [cytosol_0] + ATP [cytosol_0] + MOPS [extracellular_0] => ADP [cytosol_0] + Phosphate [cytosol_0] + H+ [cytosol_0] + MOPS [cytosol_0] | several | - | (6666666.524384.peg.194 or 6666666.524384.peg.3652) and (6666666.524384.peg.195 or 6666666.524384.peg.2750 or 6666666.524384.peg.2747 or 6666666.524384.peg.2746) and unknown gene | -
cytochrome oxidase bd (menaquinol-8: 2 protons) | 0.5 O2 [cytosol_0] + 2 H+ [cytosol_0] + Menaquinol 8 [cytosol_0] => H2O [cytosol_0] + 2 H+ [extracellular_0] + Menaquinone 8 [cytosol_0] | several | - | 6666666.524384.peg.1389 or 6666666.524384.peg.4157 or 6666666.524384.peg.4673 or 6666666.524384.peg.1391 or 6666666.524384.peg.4156 or 6666666.524384.peg.1667 or 6666666.524384.peg.1392 or 6666666.524384.peg.1390 | -
Hypoxanthine ion-coupled transport | H+ [extracellular_0] + HYXN [extracellular_0] <=> H+ [cytosol_0] + HYXN [cytosol_0] | several | - | 6666666.524384.peg.1598 or 6666666.524384.peg.4977 | -
sulfoacetate transport via ABC system | H2O [cytosol_0] + ATP [cytosol_0] + Sulfoacetate [extracellular_0] => ADP [cytosol_0] + Phosphate [cytosol_0] + H+ [cytosol_0] + Sulfoacetate [cytosol_0] | several | - | unknown gene and (6666666.524384.peg.3652 or 6666666.524384.peg.194) and (6666666.524384.peg.2750 or 6666666.524384.peg.195 or 6666666.524384.peg.2747 or 6666666.524384.peg.2746) | -
cytochrome-c oxidase (H+/e- = 2) | 0.5 O2 [cytosol_0] + 6 H+ [cytosol_0] + 2 Cytochrome c2+ [cytosol_0] <=> H2O [cytosol_0] + 4 H+ [extracellular_0] + 2 Cytochrome c3+ [cytosol_0] | several | 1.9.3.1 | 6666666.524384.peg.116 and unknown gene and 6666666.524384.peg.115 and 6666666.524384.peg.118 | -
thiosulfate transport via ABC system | H2O [cytosol_0] + ATP [cytosol_0] + H2S2O3 [extracellular_0] => ADP [cytosol_0] + Phosphate [cytosol_0] + H+ [cytosol_0] + H2S2O3 [cytosol_0] | several | 3.6.3.25, 7.3.2.d | 6666666.524384.peg.300 or 6666666.524384.peg.297 | -
TYRt6 | H+ [extracellular_0] + L-Tyrosine [extracellular_0] <=> H+ [cytosol_0] + L-Tyrosine [cytosol_0] | several | 2.A.3.1.- | 6666666.524384.peg.3184 or 6666666.524384.peg.916 | -
O2 transport via diffusion | O2 [extracellular_0] <=> O2 [cytosol_0] | several | - | unknown gene | -
choline transport via proton symport | H+ [extracellular_0] + Choline [extracellular_0] <=> H+ [cytosol_0] + Choline [cytosol_0] | several | - | 6666666.524384.peg.5659 or 6666666.524384.peg.4161 | -
methanesulfonate transport via ABC system | H2O [cytosol_0] + ATP [cytosol_0] + methanesulfonate [extracellular_0] => ADP [cytosol_0] + Phosphate [cytosol_0] + H+ [cytosol_0] + methanesulfonate [cytosol_0] | several | - | (6666666.524384.peg.194 or 6666666.524384.peg.3652) and (6666666.524384.peg.2747 or 6666666.524384.peg.2746 or 6666666.524384.peg.195 or 6666666.524384.peg.2750) and unknown gene | -
Uracil permease | H+ [extracellular_0] + Uracil [extracellular_0] <=> H+ [cytosol_0] + Uracil [cytosol_0] | several | 2.A.40.-.- | (6666666.524384.peg.470 or 6666666.524384.peg.2193) or 6666666.524384.peg.4902 | -
Octadecanoate transport via proton symport | H+ [extracellular_0] + ocdca [extracellular_0] <=> H+ [cytosol_0] + ocdca [cytosol_0] | several | - | 6666666.524384.peg.1857 or 6666666.524384.peg.4836 or 6666666.524384.peg.1358 | -
Potassium uptake | K+ [extracellular_0] <=> K+ [cytosol_0] | several | 1.A.1.-.- | 6666666.524384.peg.1482 or 6666666.524384.peg.5396 | -
PHEt6 | L-Phenylalanine [extracellular_0] + H+ [extracellular_0] <=> L-Phenylalanine [cytosol_0] + H+ [cytosol_0] | several | 2.A.3.1.- | (6666666.524384.peg.916 or 6666666.524384.peg.3184) and unknown gene | -
Maltose permease MAL31 | H+ [extracellular_0] + L-Malate [extracellular_0] <=> H+ [cytosol_0] + L-Malate [cytosol_0] | several | 2.A.56.-.- | 6666666.524384.peg.129 | -
CO2 transporter via diffusion | CO2 [extracellular_0] <=> CO2 [cytosol_0] | several | - | unknown gene | -
transport of 4-hydroxybenzyl alcohol [extraorganism-cytosol](passive) | 4-Hydroxy-benzylalcohol [cytosol_0] => 4-Hydroxy-benzylalcohol [extracellular_0] | several | - | unknown gene | -
chlorideion transport out via diffusion | Cl- [extracellular_0] => Cl- [cytosol_0] | several | - | unknown gene | -
calcium transport in/out via proton antiporter | Ca2+ [extracellular_0] + H+ [cytosol_0] => Ca2+ [cytosol_0] + H+ [extracellular_0] | several | 2.A.19.-.- | unknown gene | -
Na plus Proline L symporter | L-Proline [extracellular_0] + Na+ [extracellular_0] <=> L-Proline [cytosol_0] + Na+ [cytosol_0] | several | - | 6666666.524384.peg.830 | -
EX_pro_L_e | L-Proline [cytosol_0] <=> L-Proline [extracellular_0] | several | - | 6666666.524384.peg.5654 | -
L-proline transport in via proton symport | H+ [extracellular_0] + L-Proline [extracellular_0] <=> H+ [cytosol_0] + L-Proline [cytosol_0] | several | - | 6666666.524384.peg.5654 | -
Lysine/Cadaverine antiporter | L-Lysine [extracellular_0] + H+ [extracellular_0] + Cadaverine [cytosol_0] <=> L-Lysine [cytosol_0] + H+ [cytosol_0] + Cadaverine [extracellular_0] | several | - | 6666666.524384.peg.1918 | -
L-lysine reversible transport via proton symport | L-Lysine [extracellular_0] + H+ [extracellular_0] <=> L-Lysine [cytosol_0] + H+ [cytosol_0] | several | - | 6666666.524384.peg.4880 | -
L lysine transport out via proton antiport reversible | L-Lysine [cytosol_0] + H+ [extracellular_0] <=> L-Lysine [extracellular_0] + H+ [cytosol_0] | several | - | 6666666.524384.peg.2865 or 6666666.524384.peg.4381 or 6666666.524384.peg.3878 or 6666666.524384.peg.3094 | -
Copper transport via ABC system | H2O [cytosol_0] + ATP [cytosol_0] + Cu2+ [extracellular_0] => ADP [cytosol_0] + Phosphate [cytosol_0] + Cu2+ [cytosol_0] + H+ [cytosol_0] | several | - | 6666666.524384.peg.1628 or 6666666.524384.peg.3903 or 6666666.524384.peg.4146 | -
Copper transporting ATPase | H2O [cytosol_0] + ATP [cytosol_0] + Cu2+ [cytosol_0] => ADP [cytosol_0] + Phosphate [cytosol_0] + Cu2+ [extracellular_0] + H+ [cytosol_0] | several | 3.6.3.-, 3.6.3.4, 3.A.3.-.- | 6666666.524384.peg.1628 or 6666666.524384.peg.4146 or 6666666.524384.peg.3903 | -
Mg2 plus importing ATPase | H2O [cytosol_0] + ATP [cytosol_0] + Mg [extracellular_0] => ADP [cytosol_0] + Phosphate [cytosol_0] + H+ [cytosol_0] + Mg [cytosol_0] | several | 3.6.3.2, 7.2.2.m | unknown gene | -
magnesium transport in/out via permease (no H+) | Mg [cytosol_0] <=> Mg [extracellular_0] | several | 1.A.35.-.- | 6666666.524384.peg.5549 or 6666666.524384.peg.1867 or 6666666.524384.peg.1979 | -

Genes: 6666666.524384.peg.935, 6666666.524384.peg.5444, 6666666.524384.peg.129, 6666666.524384.peg.1574, 6666666.524384.peg.3563, 6666666.524384.peg.4157, 6666666.524384.peg.2491, 6666666.524384.peg.5794, 6666666.524384.peg.2489, 6666666.524384.peg.4159, 6666666.524384.peg.5795, 6666666.524384.peg.4146, 6666666.524384.peg.3903, 6666666.524384.peg.234, 6666666.524384.peg.5485, 6666666.524384.peg.477, 6666666.524384.peg.4529, 6666666.524384.peg.3772, 6666666.524384.peg.3975, 6666666.524384.peg.830, 6666666.524384.peg.460, 6666666.524384.peg.1341, 6666666.524384.peg.1918, 6666666.524384.peg.3770, 6666666.524384.peg.3363, 6666666.524384.peg.1171, 6666666.524384.peg.2427, 6666666.524384.peg.1628, 6666666.524384.peg.5514, 6666666.524384.peg.1652, 6666666.524384.peg.208, 6666666.524384.peg.3175, 6666666.524384.peg.2119, 6666666.524384.peg.5570, 6666666.524384.peg.3224, 6666666.524384.peg.5447, 6666666.524384.peg.195, 6666666.524384.peg.2750, 6666666.524384.peg.2746, 6666666.524384.peg.2747, 6666666.524384.peg.3652, 6666666.524384.peg.194, 6666666.524384.peg.229, 6666666.524384.peg.228, 6666666.524384.peg.2071, 6666666.524384.peg.139, 6666666.524384.peg.1389, 6666666.524384.peg.1391, 6666666.524384.peg.1392, 6666666.524384.peg.1390, 6666666.524384.peg.4156, 6666666.524384.peg.1667, 6666666.524384.peg.4673, 6666666.524384.peg.5790, 6666666.524384.peg.1358, 6666666.524384.peg.4836, 6666666.524384.peg.1857, 6666666.524384.peg.3102, 6666666.524384.peg.3104, 6666666.524384.peg.3103, 6666666.524384.peg.319, 6666666.524384.peg.321, 6666666.524384.peg.320, 6666666.524384.peg.5251, 6666666.524384.peg.3976, 6666666.524384.peg.5071, 6666666.524384.peg.5072, 6666666.524384.peg.5073, 6666666.524384.peg.5074, 6666666.524384.peg.2388, 6666666.524384.peg.175, 6666666.524384.peg.2793, 6666666.524384.peg.2792, 6666666.524384.peg.2801, 6666666.524384.peg.2800, 6666666.524384.peg.2789, 6666666.524384.peg.2790, 6666666.524384.peg.2794, 6666666.524384.peg.2799, 6666666.524384.peg.2791, 6666666.524384.peg.1990, 6666666.524384.peg.2788, 6666666.524384.peg.2796, 6666666.524384.peg.2797, 6666666.524384.peg.2798, 6666666.524384.peg.2795, 6666666.524384.peg.2193, 6666666.524384.peg.470, 6666666.524384.peg.464, 6666666.524384.peg.1720, 6666666.524384.peg.1719, 6666666.524384.peg.1721, 6666666.524384.peg.5029, 6666666.524384.peg.4880, 6666666.524384.peg.5720, 6666666.524384.peg.3184, 6666666.524384.peg.916, 6666666.524384.peg.297, 6666666.524384.peg.299, 6666666.524384.peg.300, 6666666.524384.peg.298, 6666666.524384.peg.5654, 6666666.524384.peg.3953, 6666666.524384.peg.3873, 6666666.524384.peg.1875, 6666666.524384.peg.4098, 6666666.524384.peg.4095, 6666666.524384.peg.4097, 6666666.524384.peg.4096, 6666666.524384.peg.858, 6666666.524384.peg.4574, 6666666.524384.peg.1979, 6666666.524384.peg.5549, 6666666.524384.peg.1867, 6666666.524384.peg.1239, 6666666.524384.peg.1238, 6666666.524384.peg.4254, 6666666.524384.peg.5085, 6666666.524384.peg.5763, 6666666.524384.peg.1598, 6666666.524384.peg.4977, 6666666.524384.peg.29, 6666666.524384.peg.2711, 6666666.524384.peg.116, 6666666.524384.peg.115, 6666666.524384.peg.118, 6666666.524384.peg.5659, 6666666.524384.peg.4161, 6666666.524384.peg.4902, 6666666.524384.peg.1482, 6666666.524384.peg.5396, 6666666.524384.peg.2865, 6666666.524384.peg.4381, 6666666.524384.peg.3878, 6666666.524384.peg.3094

Subsystem: Transport